# Sphingolipid metabolism - Streptococcus iniae YSFST01-82
KEGG pathway siz00600
Organism: Streptococcus iniae YSFST01-82 (Prokaryotes > Bacteria > Bacilli > Streptococcus)
Derived from the reference map by orthology, which does not show that the pathway is active here.
Class: Metabolism > Lipid metabolism

## Reactions
  Digalactosylceramide => Galactosylceramide. Digalactosylceramide + H2O <=> Galactosylceramide + D-Galactose (R04019, EC 3.2.1.22). Catalysed by alpha-galactosidase: SI82_02585.
  Lactosylceramide => Glucosylceramide. Lactosylceramide + H2O <=> Glucosylceramide + D-Galactose (R03355, EC 3.2.1.23). Catalysed by beta-galactosidase: SI82_08110.
  Gangliotriaosylceramide-II3 sulfate => Lactosylceramide sulfate. Gangliotriaosylceramide-II3 sulfate + H2O <=> Lactosylceramide sulfate + N-Acetyl-D-galactosamine (R12963, EC 3.2.1.52). Catalysed by hexosaminidase: SI82_01860.
  GM4 => Galactosylceramide. Galactosylceramide + N-Acetylneuraminate <=> GM4 + H2O (R04018, EC 3.2.1.18). Catalysed by sialidase-1: SI82_09135.
  Globoside => alpha-D-Galactosyl-(1->4)-beta-D-galactosyl-(1->4)-beta-D-glucosyl-(1<->1)-ceramide. alpha-D-Galactosyl-(1->4)-beta-D-galactosyl-(1->4)-beta-D-glucosyl-(1<->1)-ceramide + N-Acetyl-D-galactosamine <=> Globoside + H2O (R04184, EC 3.2.1.52). Catalysed by hexosaminidase: SI82_01860.
  alpha-D-Galactosyl-(1->4)-beta-D-galactosyl-(1->4)-beta-D-glucosyl-(1<->1)-ceramide => Lactosylceramide. alpha-D-Galactosyl-(1->4)-beta-D-galactosyl-(1->4)-beta-D-glucosyl-(1<->1)-ceramide + H2O <=> D-Galactose + Lactosylceramide (R03618, EC 3.2.1.22). Catalysed by alpha-galactosidase: SI82_02585.
  N-Acetyl-D-galactosaminyl-(N-acetylneuraminyl)-D-galactosyl-D-glucosylceramide => GM3. N-Acetyl-D-galactosaminyl-(N-acetylneuraminyl)-D-galactosyl-D-glucosylceramide + H2O <=> GM3 + N-Acetyl-D-galactosamine (R04586, EC 3.2.1.52). Catalysed by hexosaminidase: SI82_01860.
  GM3 => Lactosylceramide. Lactosylceramide + N-Acetylneuraminate <=> GM3 + H2O (R03491, EC 3.2.1.18). Catalysed by sialidase-1: SI82_09135.
  GA2 => Lactosylceramide. GA2 + H2O <=> Lactosylceramide + N-Acetyl-D-galactosamine (R03492, EC 3.2.1.52). Catalysed by hexosaminidase: SI82_01860.
